Exchange/demand reaction in Yersinia pseudotuberculosis YPIII
Subsystem of AGORA2 Yersinia pseudotuberculosis YPIII, a genome-scale metabolic model of Yersinia pseudotuberculosis YPIII, version 2.01. It holds 194 reactions and 106 genes.

reaction | equation | compartment | EC | gene rule | PMID
DM_atp_c_: Demand for ATP, Cytosolic | ATP + H2O → ADP + H+ + phosphate | cytosol | - | - | -
dreplication: DNA replication | → DNA replication | cytosol | - | unknown gene and g.1842.peg.818 and g.1842.peg.2262 and unknown genes and g.1842.peg.894 and unknown gene and g.1842.peg.4155 and g.1842.peg.3414 and g.1842.peg.3001 and g.1842.peg.2400 and g.1842.peg.4433 and g.1842.peg.2594 and (g.1842.peg.2895 or g.1842.peg.3346) and g.1842.peg.166 and unknown gene and (g.1842.peg.456 or g.1842.peg.1388) and g.1842.peg.1984 and (g.1842.peg.3317 or g.1842.peg.158 or g.1842.peg.4207 or g.1842.peg.2026) and g.1842.peg.4289 and g.1842.peg.2511 and unknown genes | -
pbiosynthesis: Protein biosynthesis | → Protein biosynthesis | cytosol | - | g.1842.peg.2998 and g.1842.peg.1378 and g.1842.peg.2705 and g.1842.peg.3430 and g.1842.peg.2695 and g.1842.peg.3133 and unknown gene and g.1842.peg.1645 and g.1842.peg.4070 and g.1842.peg.2014 and g.1842.peg.1968 and g.1842.peg.2121 and g.1842.peg.2440 and g.1842.peg.2347 and g.1842.peg.3564 and g.1842.peg.3692 and g.1842.peg.1525 and g.1842.peg.405 and g.1842.peg.1337 and g.1842.peg.2676 and (g.1842.peg.2129 or g.1842.peg.2902) and g.1842.peg.3298 and g.1842.peg.3865 and unknown gene and g.1842.peg.2921 and g.1842.peg.2115 and g.1842.peg.2920 and g.1842.peg.4182 and g.1842.peg.2771 and g.1842.peg.611 and g.1842.peg.2741 and g.1842.peg.1233 and g.1842.peg.1216 and g.1842.peg.2389 and g.1842.peg.2353 and g.1842.peg.3694 and g.1842.peg.2236 and g.1842.peg.3161 and g.1842.peg.2742 and g.1842.peg.2515 and g.1842.peg.2674 and g.1842.peg.2517 and g.1842.peg.1480 and g.1842.peg.2085 and g.1842.peg.2633 and g.1842.peg.1829 and g.1842.peg.2426 and g.1842.peg.2267 and g.1842.peg.2274 and g.1842.peg.1625 and g.1842.peg.4052 and g.1842.peg.2376 and g.1842.peg.2131 and g.1842.peg.4006 and g.1842.peg.1335 and g.1842.peg.3182 and g.1842.peg.2802 and g.1842.peg.3412 and g.1842.peg.2410 and g.1842.peg.3509 and (g.1842.peg.3345 or g.1842.peg.2525) and g.1842.peg.2504 and g.1842.peg.2335 and g.1842.peg.2751 and unknown gene and g.1842.peg.590 and g.1842.peg.2234 and unknown gene and g.1842.peg.2753 and g.1842.peg.3126 and g.1842.peg.2545 and g.1842.peg.2873 and g.1842.peg.248 and g.1842.peg.1355 and g.1842.peg.2056 and g.1842.peg.2783 and g.1842.peg.126 | -
rtranscription: RNA transcription | → RNA transcription | cytosol | - | g.1842.peg.4342 and g.1842.peg.3652 and unknown gene and g.1842.peg.2688 and g.1842.peg.2953 and g.1842.peg.299 and g.1842.peg.731 and g.1842.peg.2510 and unknown gene and g.1842.peg.4411 and unknown gene and g.1842.peg.3410 and g.1842.peg.2416 | -
Boundary reactions, cytosol, leaves the system: 4-Hydroxy-benzyl alcohol; 5-deoxyribose; 5-Methylthio-D-ribose; S-Adenosyl-4-methylthio-2-oxobutanoate; Hydroquinone; Sodium; Biotin; 5-Deoxyadenosine; L-homocysteine; KDO(2)-lipid IV(A) with laurate; [ThiS protein].
Boundary reactions, cytosol, both ways: 4,5-dihydroxy-2,3-pentanedione; Produced biomass; Sulfur; Thiocarboxy-[ThiS protein].
Boundary reactions, extracellular space, both ways: (S)-propane-1,2-diol; 1,5-Diaminopentane; meso-2,6-Diaminoheptanedioate; 2-Demethylmenaquinone 8; (3,4-dihydroxyphenyl)acetate; L-dopa; 3-Hydroxyphenylacetate; 3-methyl-2-oxopentanoate; 4-Aminobenzoate; 5-Fluorouracil; 5-hydroxy-L-tryptophan; 5-Methylthioadenosine; L-cysteate(1-); Acetate; Acetaldehyde; N-acetyl-D-glucosamine; Adenosylcobalamin; D-alanine; L-alanine; L-alanyl-L-aspartate; L-alanyl-L-glutamine; L-alanyl-L-glutamate; L-alanylglycine; L-alanyl-L-histidine; L-alanyl-L-leucine; L-alanyl-L-threonine; Allantoin; L-arabinose; Arbutin; L-arginine; arsenite; arsenate; L-aspartate; butanesulfonate; benzoate; Benzamide; calcium(2+); Cob(I)alamin; Cob(II)alamin; Cadmium; L-cysteinylglycine; Choline; Citrate; Chloride; Carbon dioxide; Co2+; cytosine; Cu2+; Gemcitabine; 2,2-Difluorodeoxyuridine; Dimethyl sulfide; Dimethyl sulfoxide; Dopamine; 2-deoxy-D-ribose; ethanesulfonate; Ethanol; 5-Fluorocytosine; Fe2+; Fe3+; Ferrichrome; Formate; D-Fructose; Fumarate; D-Galactose; galactitol; D-Galacturonate; D-Glucosamine; D-glucose; D-gluconate; D-glucuronate; L-glutamine; L-glutamate; Glycine; Glycyl-L-asparagine; Glycyl-L-aspartate; glycine betaine; Glycerol; Glycerol 3-phosphate; Gly-Cys; Glycyl-L-glutamine; Glycyl-L-glutamate; Glycylleucine; Glycyl-L-methionine; Glycylphenylalanine; Glycylproline; Glycyl-L-tyrosine; Guanine; proton; Water; Hydrogen sulfide; Hexadecanoate (n-C16:0); hexanesulfonate; Hg2+; L-histidine; Hypoxanthine; L-isoleucine; Isethionic acid; potassium; D-lactate; L-lactate; Lactulose; Lactose; L-leucine; L-lysine; L-malate; Maltose; Maltohexaose; maltotriose; D-Mannose; mannotriose (beta-1,4); Melibiose; methanol; D-Methionine; L-methionine; L-methionyl-L-alanine; L-Methionine Sulfoxide; magnesium; Mn2+; D-Mannitol; 3-(n-Morpholino)Propanesulfonic Acid; Menaquinone 8; methanesulfonate; Sodium; Ammonium; nickel; NMN; Nitrite; Nitrate; O2; octadecanoate (n-C18:0); Ornithine; oxalate(2-); Lead; p-Cresol; L-phenylalanine; hydrogenphosphate; Pimelate; (R)-Pantothenate; Propionate; Diphosphate; Phenylpropanoate; L-proline; Putrescine; Pyridoxamine; Pyridoxal; Pyridoxine; R406; R788 (Fostamatinib); D-ribose; L-Rhamnose.
Boundary reactions, extracellular space, both ways: Salicin; D-glucitol; D-serine; L-serine; sulfate; Spermidine; Serotonin; Succinate; Sucrose; sulfoacetate; Taurine; Thiamin; Trehalose; L-tryptophan; Tryptamine; thiosulfate(2-); tetradecanoate (n-C14:0); L-tyrosine; uracil; Urea; L-valine; Xanthine; xanthosine; aldehydo-D-xylose; Zinc.